De Novo Triacylglycerol Biosynthesis TG(a-21:0/18:0/i-12:0) (SMP0038085, PW038989)

Organism: Homo sapiens
Category: Metabolic

Reactions and transport:
1. NADH + Dihydroxyacetone phosphate + Hydrogen Ion => NAD + Glycerol 3-phosphate; enzyme: Glycerol-3-phosphate dehydrogenase [NAD(+)], cytoplasmic (GPD1)
2. Anteisoheneicosanoyl-CoA + Glycerol 3-phosphate => Coenzyme A + LPA(a-21:0/0:0); enzyme: Glycerol-3-phosphate acyltransferase 1, mitochondrial (GPAM)
3. Stearoyl-CoA + LPA(a-21:0/0:0) => Coenzyme A + PA(a-21:0/18:0); enzyme: 1-acyl-sn-glycerol-3-phosphate acyltransferase alpha (AGPAT1)
4. Water + PA(a-21:0/18:0) => DG(a-21:0/18:0/0:0) + Phosphate; enzyme: Phosphatidate phosphatase LPIN1 (LPIN1)
5. DG(a-21:0/18:0/0:0) + Isododecanoyl-CoA => Coenzyme A + TG(a-21:0/18:0/i-12:0); enzyme: Diacylglycerol O-acyltransferase 1 (DGAT1)

Linked pathways:
Glycolysis via Dihydroxyacetone phosphate

Proteins:
Glycerol-3-phosphate acyltransferase 1, mitochondrial (GPAM, Q9HCL2); Glycerol-3-phosphate dehydrogenase [NAD(+)], cytoplasmic (GPD1, P21695); 1-acyl-sn-glycerol-3-phosphate acyltransferase alpha (AGPAT1, Q99943); Diacylglycerol O-acyltransferase 1 (DGAT1, O75907); Phosphatidate phosphatase LPIN1 (LPIN1, Q14693)

Metabolites:
Anteisoheneicosanoyl-CoA; Coenzyme A; DG(a-21:0/18:0/0:0); Dihydroxyacetone phosphate; Glycerol 3-phosphate; Hydrogen Ion; Isododecanoyl-CoA; LPA(a-21:0/0:0); NAD; NADH; PA(a-21:0/18:0); Phosphate; Stearoyl-CoA; TG(a-21:0/18:0/i-12:0); Water

Summary:
A triglyceride (TG, triacylglycerol, TAG, or triacylglyceride) is an ester derived from glycerol and three fatty acids. Triglycerides are the main constituents of body fat in humans and other animals, as well as vegetable fat. They are also present in the blood to enable the bidirectional transference of adipose fat and blood glucose from the liver, and are a major component of human skin oils. (Wikipedia) De novo biosynthesis of triglycerides is also known as the phosphatidic acid pathway, and it is mainly associated with the liver and adipose tissue. All membrane-localized enzymes are coloured dark green in the image. First, dihydroxyacetone phosphate (or glycerone phosphate) from glycolysis is used by the cytosolic enzyme glycerol-3-phosphate dehydrogenase [NAD(+)] to synthesize sn-glycerol 3-phosphate. Second, the mitochondrial outer membrane enzyme glycerol-3-phosphate acyltransferase esterifies an acyl-group to the sn-1 position of sn-glycerol 3-phosphate to form 1-acyl-sn-glycerol 3-phosphate (lysophosphatidic acid or LPA). The next three steps are localized to the endoplasmic reticulum membrane. The enzyme 1-acyl-sn-glycerol-3-phosphate acyltransferase converts LPA into phosphatidic acid (1,2-diacyl-sn-glycerol 3-phosphate) by esterifying an acyl-group to the sn-2 position of the glycerol backbone. Next, magnesium-dependent phosphatidate phosphatase catalyzes the conversion of phosphatidic acid into diacylglycerol. Last, the enzyme diacylglycerol O-acyltransferase synthesizes triacylglycerol from diacylglycerol and a fatty acyl-CoA.

References:
PMID 18238778, PMID 21873652, PMID 16214399, PMID 8944226, PMID 24549054, PMID 7772607, PMID 14702039, PMID 17974005